One subsystem of AGORA2 Escherichia coli P0299483 2, a genome-scale metabolic model of Escherichia coli P0299483 2, version 2.01: 13 reactions and 12 genes.

1. adenylsuccinate lyase, EC 4.3.2.2
   N6-(1,2-Dicarboxyethyl)-AMP <=> AMP + Fumarate  (cytosol)
   Genes: ECP02994832_RS15665

2. adenylosuccinate lyase, EC 4.3.2.2
   (S)-2-[5-Amino-1-(5-phospho-D-ribosyl)imidazole-4-carboxamido]succinate <=> 5-Amino-1-(5-Phospho-D-ribosyl)imidazole-4-carboxamide + Fumarate  (cytosol)
   Genes: ECP02994832_RS15665

3. Phosphoribosylaminoimidazolecarboxamide Formyltransferase, EC 2.1.2.3
   10-Formyltetrahydrofolate + 5-Amino-1-(5-Phospho-D-ribosyl)imidazole-4-carboxamide <=> 5-Formamido-1-(5-phospho-D-ribosyl)imidazole-4-carboxamide + 5,6,7,8-Tetrahydrofolate  (cytosol)
   Genes: 1125649.3.4712_12.peg

4. IMP Cyclohydrolase, EC 2.1.2.3, 3.5.4.10
   Water + IMP <=> 5-Formamido-1-(5-phospho-D-ribosyl)imidazole-4-carboxamide  (cytosol)
   Genes: 1125649.3.4712_12.peg

5. Glutamine Phosphoribosyldiphosphate Amidotransferase, EC 2.4.2.14
   L-glutamine + Water + 5-Phospho-alpha-D-ribose 1-diphosphate => L-glutamate + Diphosphate + 5-Phospho-beta-D-ribosylamine  (cytosol)
   Genes: 1125649.3.2847.peg

6. phosphoribosylglycinamide synthetase, EC 6.3.4.13
   ATP + Glycine + 5-Phospho-beta-D-ribosylamine => ADP + N1-(5-Phospho-D-ribosyl)glycinamide + proton + hydrogenphosphate  (cytosol)
   Genes: 1125649.3.4711.peg

7. phosphoribosylglycinamide formyltransferase, irreversible, EC 2.1.2.2
   10-Formyltetrahydrofolate + N1-(5-Phospho-D-ribosyl)glycinamide => N2-Formyl-N1-(5-phospho-D-ribosyl)glycinamide + proton + 5,6,7,8-Tetrahydrofolate  (cytosol)
   Genes: 1125649.3.2350_4.peg or 1125649.3.3153_3.peg

8. Phosphoribosylformylglycinamidine Synthase, EC 6.3.5.3
   ATP + N2-Formyl-N1-(5-phospho-D-ribosyl)glycinamide + L-glutamine + Water => ADP + 2-(Formamido)-N1-(5-phospho-D-ribosyl)acetamidine + L-glutamate + proton + hydrogenphosphate  (cytosol)
   Genes: 1125649.3.3214_5_6.peg or 1125649.3.3214_5_6.peg

9. phosphoribosylaminoimidazole synthase, EC 6.3.3.1
   ATP + 2-(Formamido)-N1-(5-phospho-D-ribosyl)acetamidine => ADP + 5-amino-1-(5-phospho-D-ribosyl)imidazole + 2 proton + hydrogenphosphate  (cytosol)
   Genes: 1125649.3.3152_8.peg

10. Phosphoribosylaminoimidazole carboxylase, EC 4.1.1.21
   5-amino-1-(5-phospho-D-ribosyl)imidazole + ATP + Bicarbonate => 5-amino-1-(5-phospho-D-ribosyl)imidazole-4-carboxylate + ADP + proton + hydrogenphosphate  (cytosol)
   Genes: 1125649.3.982_9.peg

11. phosphoribosylaminoimidazolesuccinocarboxamide synthase, EC 6.3.2.6
   5-amino-1-(5-phospho-D-ribosyl)imidazole-4-carboxylate + L-aspartate + ATP => (S)-2-[5-Amino-1-(5-phospho-D-ribosyl)imidazole-4-carboxamido]succinate + ADP + proton + hydrogenphosphate  (cytosol)
   Genes: 1125649.3.3128_10.peg

12. GAR transformylase-T, EC 2.1.2.-
   ATP + Formate + N1-(5-Phospho-D-ribosyl)glycinamide => ADP + N2-Formyl-N1-(5-phospho-D-ribosyl)glycinamide + proton + hydrogenphosphate  (cytosol)
   Genes: ECP02994832_RS12345

13. Insosine Kinase, EC 2.7.1.73
   ATP + Inosine => ADP + proton + IMP  (cytosol)
   Genes: ECP02994832_RS19005

Subsystem: Purine synthesis